1946064.0 (lanl/friendlyNets): Fructose and mannose metabolism
Organism: Atopobium sp. UBA1382
9 reactions and 15 genes.
The model file names no subsystems; reactions are grouped by the subsystem or pathway that their identifiers have in BiGG, VMH, KEGG or MetaCyc, so a group may be only a fragment of its pathway.

1. Protein-N(pai)-phosphohistidine:sugar N(pai)-phosphotransferase (rxn06578_c0), EC 2.7.1.69
   L-Sorbose + Protein N-pros-phosphohistidine <-> L-Sorbose 1P + Protein histidine  (cytosol)
   Genes: QUC04573.1 or QUC02576.1 or QUC03729.1 or QUC03807.1 or QUC04097.1

2. ATP:D-fructose-1-phosphate 6-phosphotransferase (rxn01492_c0), EC 2.7.1.56
   ATP + D-fructose-1-phosphate -> D-fructose-1,6-bisphosphate + ADP + H+  (cytosol)
   Genes: QUC03846.1 and (QUC03327.1 or QUC03906.1 or QUC04750.1)

3. D-Fructose 1-phosphate D-glyceraldehyde-3-phosphate-lyase (rxn01870_c0), EC 4.1.2.13
   D-fructose-1-phosphate <-> D-Glyceraldehyde + Glycerone-phosphate  (cytosol)
   Genes: QUC04523.1

4. L-Rhamnulose-1-phosphate lactaldehyde-lyase (rxn01621_c0), EC 4.1.2.19
   L-Rhamnulose 1-phosphate <-> Glycerone-phosphate + L-Lactaldehyde  (cytosol)
   Genes: QUC04297.1 or QUC03549.1

5. D-Glucitol:NAD+ 2-oxidoreductase (rxn00634_c0), EC 1.1.1.124, 1.1.1.138, 1.1.1.14
   Sorbitol + NAD <-> NADH + H+ + D-Fructose  (cytosol)
   Genes: QUC04096.1

6. L-Rhamnose ketol-isomerase (rxn01761_c0), EC 5.3.1.14
   L-Rhamnose <-> L-Rhamnulose  (cytosol)
   Genes: QUC03548.1

7. ATP:L-rhamnulose 1-phosphotransferase (rxn02161_c0), EC 2.7.1.5
   L-Rhamnulose + ATP -> L-Rhamnulose 1-phosphate + ADP + H+  (cytosol)
   Genes: QUC03547.1

8. L-Rhamnose ketol-isomerase (rxn15337_c0), EC 5.3.1.14
   beta-L-Rhamnose <-> L-Rhamnulose  (cytosol)
   Genes: QUC03548.1

9. L-Rhamnose ketol-isomerase (rxn15338_c0), EC 5.3.1.14
   alpha-L-Rhamnose <-> L-Rhamnulose  (cytosol)
   Genes: QUC03548.1